C_beijerinckii_13821 (DriesClose/Validation-PaRMMoSaHN): molybdenum cofactor biosynthesis
Organism: an organism or community that the file does not name
3 reactions and 40 genes.

- H2O + ATP → Phosphate + H+ + ADP in the cytosol. ATP phosphohydrolase (protein-secreting) (EC 7.1.2.2, 3.6.3.14), encoded by ((EGBHEG_10040 or EGBHEG_24765) and EGBHEG_24755) or EGBHEG_01105 or EGBHEG_01705 or EGBHEG_01710 or EGBHEG_01790 or EGBHEG_01925 or EGBHEG_01930 or EGBHEG_03140 or EGBHEG_05205 or EGBHEG_05210 or EGBHEG_05660 or EGBHEG_07195 or EGBHEG_07350 or EGBHEG_09485 or EGBHEG_10535 or EGBHEG_13500 or EGBHEG_13505 or EGBHEG_15055 or EGBHEG_15060 or EGBHEG_15100 or EGBHEG_15105 or EGBHEG_16305 or EGBHEG_16310 or EGBHEG_17855 or EGBHEG_18725 or EGBHEG_19315.
- H2O [cytosol] + ATP [cytosol] + Mn2+ [extracellular space] → Phosphate [cytosol] + H+ [cytosol] + ADP [cytosol] + Mn2+ [cytosol]. ABC-type manganese permease complex (EC 3.6.3.35, 3.A.1.15.-, 7.2.2.c), encoded by EGBHEG_00740 or EGBHEG_01105 or EGBHEG_08950 or EGBHEG_10170 or EGBHEG_11065 or EGBHEG_16750 or EGBHEG_17065 or EGBHEG_18670 or EGBHEG_25220.
- H2O [cytosol] + ATP [cytosol] + Molybdate [extracellular space] → Phosphate [cytosol] + H+ [cytosol] + ADP [cytosol] + Molybdate [cytosol]. ATP phosphohydrolase (molybdate-importing) (EC 3.6.3.29, 3.A.1.8.-), encoded by EGBHEG_01105 or EGBHEG_01110 or EGBHEG_10440 or EGBHEG_13065 or EGBHEG_13335 or EGBHEG_17855.

Genes: EGBHEG_10040, EGBHEG_24765, EGBHEG_24755, EGBHEG_01105, EGBHEG_01705, EGBHEG_01710, EGBHEG_01790, EGBHEG_01925, EGBHEG_01930, EGBHEG_03140, EGBHEG_05205, EGBHEG_05210, EGBHEG_05660, EGBHEG_07195, EGBHEG_07350, EGBHEG_09485, EGBHEG_10535, EGBHEG_13500, EGBHEG_13505, EGBHEG_15055, EGBHEG_15060, EGBHEG_15100, EGBHEG_15105, EGBHEG_16305, EGBHEG_16310, EGBHEG_17855, EGBHEG_18725, EGBHEG_19315, EGBHEG_00740, EGBHEG_08950, EGBHEG_10170, EGBHEG_11065, EGBHEG_16750, EGBHEG_17065, EGBHEG_18670, EGBHEG_25220, EGBHEG_01110, EGBHEG_10440, EGBHEG_13065, EGBHEG_13335